A KEGG organism pathway
Organism: Lactobacillus amylovorus GRL1118 (Prokaryotes > Bacteria > Bacilli > Lactobacillus)
The steps and any description are KEGG's general ones. This genome's genes are matched to them by orthology.

[Reaction sequence 1]
Step 1: D-Glucose 1-phosphate => dTDP-glucose. dTTP + D-Glucose 1-phosphate <=> Diphosphate + dTDP-glucose (R02328, EC 2.7.7.24). Catalysed by glucose-1-phosphate thymidylyltransferase: LAB52_08530.
Step 2: dTDP-glucose => dTDP-4-oxo-6-deoxy-D-glucose. dTDP-glucose <=> dTDP-4-oxo-6-deoxy-D-glucose + H2O (R06513, EC 4.2.1.46). Catalysed by dTDP-glucose 4,6-dehydratase: LAB52_08535.
Step 3: dTDP-4-oxo-6-deoxy-D-glucose <=> dTDP-4-dehydro-beta-L-rhamnose (R06514, EC 5.1.3.13). Catalysed by dTDP-4-dehydrorhamnose 3,5-epimerase: LAB52_08525.
Step 4: dTDP-4-dehydro-beta-L-rhamnose => dTDP-L-rhamnose. dTDP-L-rhamnose + NADP+ <=> dTDP-4-dehydro-beta-L-rhamnose + NADPH + H+ (R02777, EC 1.1.1.133). Catalysed by dTDP-4-dehydrorhamnose reductase: LAB52_08520.

[Further reactions]
UDP-N-acetyl-alpha-D-glucosamine <=> UDP-N-acetyl-D-mannosamine (R00420, EC 5.1.3.14). Catalysed by UDP-N-acetylglucosamine 2-epimerase (non-hydrolysing): LAB52_03065.
D-Glucose 1-phosphate <=> UDP-glucose. UTP + D-Glucose 1-phosphate <=> Diphosphate + UDP-glucose (R00289, EC 2.7.7.9). Catalysed by UTP--glucose-1-phosphate uridylyltransferase: LAB52_03090, LAB52_08510.
N-Acetyl-alpha-D-glucosamine 1-phosphate => UDP-N-acetyl-alpha-D-glucosamine. UTP + N-Acetyl-alpha-D-glucosamine 1-phosphate <=> Diphosphate + UDP-N-acetyl-alpha-D-glucosamine (R00416, EC 2.7.7.23). Catalysed by bifunctional UDP-N-acetylglucosamine pyrophosphorylase / glucosamine-1-phosphate N-acetyltransferase: glmU (LAB52_01140).

[Other genes on the map]
LAB52_07505: UDP-galactose 4-epimerase [K01784; EC 5.1.3.2]
LAB52_08650: UDP-galactopyranose mutase [K01854; EC 5.4.99.9]
LAB52_03740: mannose-6-phosphate isomerase [K01809; EC 5.3.1.8]

The pathway described above: O-Antigen nucleotide sugar biosynthesis - Lactobacillus amylovorus GRL1118
KEGG pathway lay00541
Class: Metabolism > Glycan biosynthesis and metabolism

[Modules complete in this genome]
dTDP-L-Rha biosynthesis, Glc-1P => dTDP-L-Rha (M00793)
